A KEGG organism pathway
Organism: Sphingobium sp. RAC03 (Prokaryotes > Bacteria > Alphaproteobacteria > Sphingobium)
The steps and any description are KEGG's general ones. This genome's genes are matched to them by orthology.

Reactions
L-Selenocysteine => L-Alanine + Hydrogen selenide. L-Selenocysteine + Reduced acceptor <=> Hydrogen selenide + L-Alanine + Acceptor (R03599, EC 4.4.1.16). Catalysed by cysteine desulfurase / selenocysteine lyase: sufS (BSY17_1757).
Selenate => Adenylyl selenate. ATP + Selenate <=> Diphosphate + Adenylyl selenate (R04929, EC 2.7.7.4). Catalysed by bifunctional enzyme CysN/CysC: cysC (BSY17_680); sulfate adenylyltransferase subunit 2: cysD (BSY17_679).
L-Selenocystathionine => Selenohomocysteine. L-Selenocystathionine + H2O <=> Selenohomocysteine + Ammonia + Pyruvate (R04941, EC 4.4.1.13). Catalysed by cysteine-S-conjugate beta-lyase: metC (BSY17_1744).
Selenohomocysteine => L-Selenomethionine. Selenohomocysteine + 5-Methyltetrahydropteroyltri-L-glutamate <=> L-Selenomethionine + Tetrahydropteroyltri-L-glutamate (R09365, EC 2.1.1.13, 2.1.1.14). Catalysed by 5-methyltetrahydrofolate--homocysteine methyltransferase: metH (BSY17_1982), BSY17_1983; 5-methyltetrahydropteroyltriglutamate--homocysteine methyltransferase: BSY17_3547.
L-Selenomethionine => Methaneselenol. L-Selenomethionine + H2O <=> Methaneselenol + Ammonia + 2-Oxobutanoate (R04770, EC 4.4.1.11). Catalysed by methionine-gamma-lyase: BSY17_1391.
L-Selenomethionine => Selenomethionyl-tRNA(Met). ATP + L-Selenomethionine + tRNA(Met) <=> AMP + Diphosphate + Selenomethionyl-tRNA(Met) (R04773, EC 6.1.1.10). Catalysed by methionyl-tRNA synthetase: metG (BSY17_2997).
Selenite => Hydrogen selenide. Hydrogen selenide + 3 NADP+ + 3 H2O <=> Selenite + 3 NADPH + 5 H+ (R03596, EC 1.8.1.9). Catalysed by thioredoxin reductase (NADPH): trxB (BSY17_365), BSY17_3329.
Methylselenic acid => Methaneselenol. 2 NADPH + 2 H+ + Methylselenic acid <=> 2 NADP+ + 2 H2O + Methaneselenol (R09372, EC 1.8.1.9). Catalysed by thioredoxin reductase (NADPH): trxB, BSY17_3329.

This pathway is Selenocompound metabolism - Sphingobium sp. RAC03.
KEGG pathway sphr00450
Class: Metabolism > Metabolism of other amino acids
